# Cyanoamino acid metabolism - Allobosea sp. 685
KEGG pathway bose00460
Organism: Allobosea sp. 685 (Prokaryotes > Bacteria > Alphaproteobacteria > Allobosea)
Derived from the reference map by orthology, which does not show that the pathway is active here.
Only part of this genome's gene assignments is listed here.
Class: Metabolism > Metabolism of other amino acids

Reactions:
Dhurrin => (S)-4-Hydroxymandelonitrile. Dhurrin + H2O <=> (S)-4-Hydroxymandelonitrile + beta-D-Glucose (R10035, EC 3.2.1.21). Catalysed by beta-glucosidase: RMR04_08715.
Glycine <=> L-Serine. 5,10-Methylenetetrahydrofolate + Glycine + H2O <=> Tetrahydrofolate + L-Serine (R00945, EC 2.1.2.1). Catalysed by glycine hydroxymethyltransferase: glyA (RMR04_17285).
Prunasin => Mandelonitrile. Prunasin + H2O <=> Mandelonitrile + D-Glucose (R02558, EC 3.2.1.21). Catalysed by beta-glucosidase: RMR04_08715.
Amygdalin => Prunasin. Prunasin + D-Glucose <=> Amygdalin + H2O (R02985, EC 3.2.1.21). Catalysed by beta-glucosidase: RMR04_08715.
Lotaustralin => (2R)-2-Hydroxy-2-methylbutanenitrile. Lotaustralin + H2O <=> (2R)-2-Hydroxy-2-methylbutanenitrile + beta-D-Glucose (R10039, EC 3.2.1.21). Catalysed by beta-glucosidase: RMR04_08715.
Linamarin => Acetone cyanohydrin. Linamarin + H2O <=> Acetone cyanohydrin + beta-D-Glucose (R10040, EC 3.2.1.21). Catalysed by beta-glucosidase: RMR04_08715.
